One subsystem of Gut microbiome atlas model msp_0062, a genome-scale metabolic model of Odoribacter splanchnicus (metagenomic species pangenome msp_0062): 22 reactions.
The model file names no subsystems; reactions are grouped by the subsystem or pathway that their identifiers have in BiGG, VMH, KEGG or MetaCyc, so a group may be only a fragment of its pathway.

- ATP + CoA + Acetate + H+ -> PPi + AMP + Acetyl-CoA in the cytosol. Acetate:CoA ligase (AMP-forming) (EC 6.2.1.1), no gene assigned.
- ATP + Oxaloacetate + H+ -> ADP + CO2 + Phosphoenolpyruvate in the cytosol. ATP:oxaloacetate carboxy-lyase (transphosphorylating) (EC 4.1.1.49), no gene assigned.
- ADP + Phosphoenolpyruvate -> ATP + Pyruvate in the cytosol. ATP:pyruvate O2-phosphotransferase (EC 2.7.1.40), no gene assigned.
- Pyruvate + TPP + H+ -> CO2 + 2-Hydroxyethyl-ThPP in the cytosol. pyruvate:thiamin diphosphate acetaldehydetransferase (EC 1.2.4.1, 2.2.1.6, 4.1.1.1), no gene assigned.
- CoA + Pyruvate + 2 Oxidizedferredoxin -> CO2 + Acetyl-CoA + 2 H+ + 2 Reducedferredoxin in the cytosol. pyruvate:ferredoxin 2-oxidoreductase (CoA-acetylating) (EC 1.2.7.1), no gene assigned.
- 2-Phospho-D-glycerate <-> H2O + Phosphoenolpyruvate in the cytosol. 2-Phospho-D-glycerate hydro-lyase (EC 4.2.1.11), no gene assigned.
- NADP + Ethanol <-> NADPH + H+ + Acetaldehyde in the cytosol. Ethanol:NADP+ oxidoreductase (EC 1.1.1.2, 1.1.1.71), no gene assigned.
- NAD + Ethanol <-> NADH + H+ + Acetaldehyde in the cytosol. Ethanol:NAD+ oxidoreductase (EC 1.1.1.1, 1.1.1.71), no gene assigned.
- Glucose-1-phosphate <-> D-glucose-6-phosphate in the cytosol. alpha-D-Glucose 1-phosphate 1,6-phosphomutase (EC 5.4.2.2, 5.4.2.5), no gene assigned.
- D-glucose-6-phosphate <-> beta-D-Glucose 6-phosphate in the cytosol. alpha-D-Glucose 6-phosphate ketol-isomerase (EC 5.1.3.15, 5.3.1.9), no gene assigned.
- beta-D-Glucose 6-phosphate <-> D-fructose-6-phosphate in the cytosol. beta-D-Glucose 6-phosphate ketol-isomerase (EC 5.3.1.9), no gene assigned.
- Glyceraldehyde3-phosphate <-> Glycerone-phosphate in the cytosol. D-Glyceraldehyde-3-phosphate ketol-isomerase (EC 5.3.1.1), no gene assigned.
- NAD + Phosphate + Glyceraldehyde3-phosphate <-> NADH + 1,3-Bisphospho-D-glycerate in the cytosol. D-Glyceraldehyde-3-phosphate:NAD+ oxidoreductase(phosphorylating) (EC 1.2.1.12, 1.2.1.13, 1.2.1.59), no gene assigned.
- ADP + 1,3-Bisphospho-D-glycerate -> ATP + H+ + 3-Phosphoglycerate in the cytosol. ATP:3-phospho-D-glycerate 1-phosphotransferase (EC 2.7.2.3), no gene assigned.
- 2-Phospho-D-glycerate <-> 3-Phosphoglycerate in the cytosol. 2-Phospho-D-glycerate 2,3-phosphomutase (EC 5.4.2.1, 5.4.2.4), no gene assigned.
- D-Glucose <-> beta-D-Glucose in the cytosol. alpha-D-Glucose 1-epimerase (EC 5.1.3.3), no gene assigned.
- ATP + beta-D-Glucose -> ADP + beta-D-Glucose 6-phosphate in the cytosol. ATP:D-glucose 6-phosphotransferase (EC 2.7.1.1, 2.7.1.2), no gene assigned.
- D-Glucose + H+ + Protein N-pros-phosphohistidine -> D-glucose-6-phosphate + Protein histidine in the cytosol. Protein-N(pai)-phosphohistidine:sugar N(pai)-phosphotransferase (EC 2.7.1.69), no gene assigned.
- H+ + Salicin + Protein N-pros-phosphohistidine -> Salicin-6P + Protein histidine in the cytosol. Protein-N(pai)-phosphohistidine:sugar N(pai)-phosphotransferase (EC 2.7.1.69), no gene assigned.
- H2O + Salicin-6P -> beta-D-Glucose 6-phosphate + Saligenin in the cytosol. Salicin 6-phosphate glucohydrolase (EC 3.2.1.86), no gene assigned.
- H+ + Ursin + Protein N-pros-phosphohistidine -> Arbutin-6P + Protein histidine in the cytosol. Protein-N(pai)-phosphohistidine:sugar N(pai)-phosphotransferase (EC 2.7.1.69), no gene assigned.
- H2O + Arbutin-6P -> Quinol + beta-D-Glucose 6-phosphate in the cytosol. Arbutin 6-phosphate glucohydrolase (EC 3.2.1.86), no gene assigned.

Subsystem: Glycolysis / Gluconeogenesis